495.31 (emmamglass/Bacterial_Pathogens_GENRE_Database), a genome-scale metabolic model of Neisseria elongata: subsystems with one or two reactions
The model file names no subsystems; reactions are grouped by the subsystem or pathway that their identifiers have in BiGG, VMH, KEGG or MetaCyc, so a group may be only a fragment of its pathway.
The model names genes by KEGG entries, such as nel:NELON_07805. These are probably homologs, not this organism's own genes.

1. delta2-isopentenyl-diphosphate:tRNA isopentenyltransferase, EC 2.5.1.75
   DMAPP + tRNA <=> PPi + tRNA containing 6-isopentenyladenosine  (cytosol)
   Genes: nel:NELON_07805
Subsystem: Zeatin biosynthesis

1. ATP:molybdopterin adenylyltransferase, EC 2.7.7.75
   Molybdopterin + ATP <=> 5'-O-{[({[(5aR,8R,9aR)-2-amino-4-oxo-6-sulfanyl-7-sulfido-3,5,5a,8,9a,10-hexahydro-4H-pyrano[3,2-g]pteridin-8-yl]methoxy}phosphinato)oxy]phosphinato}adenosine + PPi  (cytosol)
   Genes: nsi:A6J88_00730 or rpne:NCTC8284_03738
2. Adenylyl-Molybdopterin:Molybdate Molybdate Transferase (Amp-Forming), EC 2.10.1.1
   Molybdate + 5'-O-{[({[(5aR,8R,9aR)-2-amino-4-oxo-6-sulfanyl-7-sulfido-3,5,5a,8,9a,10-hexahydro-4H-pyrano[3,2-g]pteridin-8-yl]methoxy}phosphinato)oxy]phosphinato}adenosine + H+ <=> Mo-molybdopterin + H2O + AMP  (cytosol)
   Genes: iva:Isova_2221 or aai:AARI_04680 or bstg:WT74_28045
Subsystem: molybdenum cofactor biosynthesis

1. Acrylamidase, EC 3.5.1.4
   Acrylamide + H2O => Acrylate + NH3  (cytosol)
   Genes: lagg:B0E33_10030 or vei:Veis_0353 or nel:NELON_09105
2. NIT2 (NITRILASE 2), EC 3.5.5.1
   NH3 + PACT => Benzyl cyanide + 2 H2O + H+  (cytosol)
   Genes: dar:Daro_3329
Subsystem: Styrene degradation

1. rxn11532
   Farnesal <=> Farnesoic acid  (cytosol)
   Genes: sld:T261_0279 or nmj:NM96_00780 or nel:NELON_09695
Subsystem: Insect hormone biosynthesis

1. Cmp-3-Deoxy-D-Manno-Oct-2-Ulosonate:(Kdo)2-Lipid Iva 3-Deoxy-D-Manno-Oct-2-Ulosonate Transferase [(2->8) Glycosidic Bond-Forming], EC 2.4.99.14
   CMP-KDO + kdo2-lipid iva <=> Kdo3-lipid IVA + CMP + H+  (cytosol)
   Genes: hhl:Halha_2401 or nek:CGZ77_09290 or hor:Hore_18890
Subsystem: Kdo transfer to lipid IVA III (Chlamydia)

1. Pyruvate Dehydrogenase, EC 1.2.1.-, 1.2.1.M10, 1.2.4.1
   Pyruvate + NAD + CoA <=> NADH + CO2 + Acetyl-CoA  (cytosol)
   Genes: nel:NELON_06445 or nel:NELON_06455 or nel:NELON_06435 or nel:NELON_03260 or nmj:NM96_06930
Subsystem: pyruvate fermentation to acetate and lactate I

1. Dtdp-3-Amino-3,4,6-Trideoxy-D-Glucose:2-Oxoglutarate Aminotransferase, EC 2.6.1.-
   dTDP-3-oxo-4,6-dideoxy-D-glucose + L-Glutamate <=> dTDP-3-amino-3,4,6-trideoxy-D-glucose + 2-Oxoglutarate  (cytosol)
   Genes: ahg:AHOG_15460
Subsystem: Polyketide sugar unit biosynthesis

1. Udp-N-Acetyl-D-Glucosamine:Undecaprenyl-Phosphate N-Acetyl-D-Glucosamine Phosphotransferase, EC 2.7.8.33
   Undecaprenylphosphate + UDP-N-acetylglucosamine <=> Undecaprenyl diphospho N-acetyl-glucosamine + UMP  (cytosol)
   Genes: gur:Gura_3046
Subsystem: enterobacterial common antigen biosynthesis

1. Alcohol:Nad+ Oxidoreductase, EC 1.1.1.1
   (2-Naphthyl)methanol + NAD <=> 2-Naphthaldehyde + NADH + H+  (cytosol)
   Genes: nel:NELON_09690 or reh:H16_B1699 or std:SPPN_10495
2. 1-Hydroxymethylnaphthalene:Nad+ Oxidoreductase, EC 1.1.1.1
   1-Naphthalenemethanol + NAD <=> 1-Naphthaldehyde + NADH + H+  (cytosol)
   Genes: nel:NELON_09690 or reh:H16_B1699 or std:SPPN_10495
Subsystem: Naphthalene degradation

1. Retinol Dehydrogenase, EC 1.1.1.1, 1.1.1.105
   Retinol + NAD <=> Retinal + NADH + H+  (cytosol)
   Genes: nel:NELON_09690 or reh:H16_B1699 or std:SPPN_10495
Subsystem: Retinol metabolism

1. (3S)-Citramalyl-Coa Pyruvate-Lyase (Acetyl-Coa-Forming), EC 4.1.3.24, 4.1.3.25
   L-Citramalyl-CoA <=> Pyruvate + Acetyl-CoA  (cytosol)
   Genes: nek:CGZ77_09095
Subsystem: C5-Branched dibasic acid metabolism

1. Carbonic acid hydro-lyase, EC 4.2.1.1
   H+ + H2CO3 <=> H2O + CO2  (cytosol)
   Genes: nsr:NS506_03881 or nel:NELON_00350 or ngo:NGO0574
Subsystem: cyanate degradation

1. Phosphatidylcholine 2-acylhydrolase, EC 3.1.1.4
   Lecithin + H2O <=> Arachidonate + 2-Lysolecithin  (cytosol)
   Genes: nel:NELON_09860
Subsystem: Arachidonic acid metabolism

1. Phosphatidylcholine 2-acylhydrolase, EC 3.1.1.4
   H2O + Lecithin <=> Linoleate + 2-Lysolecithin  (cytosol)
   Genes: nel:NELON_09860
Subsystem: Linoleic acid metabolism

1. rxn07650, EC 3.1.1.32
   H2O + Lecithin <=> Linolenate + 3-Lysolecithin  (cytosol)
   Genes: nel:NELON_09860
2. rxn07649, EC 3.1.1.4
   H2O + Lecithin <=> Linolenate + 2-Lysolecithin  (cytosol)
   Genes: nel:NELON_09860
Subsystem: alpha-Linolenic acid metabolism

1. Acyl-Coa Oxidase, EC 1.3.3.6
   Hexanoyl-CoA + O2 => (2E)-Hexenoyl-CoA + H2O2  (cytosol)
   Genes: fnu:FN1424
Subsystem: fatty acid beta-oxidation II (peroxisome)

1. R09265, EC 4.2.1.-
   7,9,12-Octaketide intermediate 2 <=> 7,9,12-Octaketide intermediate 3 + 2 H2O  (cytosol)
   Genes: ssyi:EKG83_32185
Subsystem: Biosynthesis of type II polyketide backbone

1. Phosphoenolpyruvate:glycerone phosphotransferase, EC 2.7.1.121
   Glycerone + Phosphoenolpyruvate => Pyruvate + Glycerone-phosphate  (cytosol)
   Genes: cug:C1N91_08300
Subsystem: glycerol degradation V

1. GDP-mannose: D-fructose-6-phosphate 2-alpha-D-mannosyltransferase, EC 2.4.1.246
   GDP-mannose + 6-O-phosphonato-beta-D-fructofuranose <=> Mannosylfructose 6-phosphate + GDP  (cytosol)
   Genes: ssm:Spirs_0903
Subsystem: mannosylfructose biosynthesis

1. 5-androstene-3,17-dione delta5-delta4-isomerase, EC 5.3.3.1
   5-Androstene-3,17-dione <=> Androstenedione  (cytosol)
   Genes: bced:DM42_5239
Subsystem: Steroid degradation

1. ALAR, EC 5.1.1.1
   L-Alanine <=> D-Alanine  (cytosol)
   Genes: nel:NELON_10110
2. ALAALAr, EC 6.3.2.4
   ATP + 2 D-Alanine => ADP + Phosphate + H+ + Ala-Ala  (cytosol)
   Genes: nel:NELON_02915
Subsystem: D-Alanine metabolism

1. N-Acetyl-D-galactosaminyl-(N-acetylneuraminyl)-D-galactosyl-D- glucosylceramide N-acetylhexosaminohydrolase, EC 3.2.1.52
   GM2 + H2O <=> N-Acetyl-beta-D-galactosamine + GM3  (cytosol)
   Genes: fls:GLV81_17580 or koa:H3L93_07785
Subsystem: Glycosphingolipid biosynthesis - ganglio series

1. D-Arabinose-5-Phosphate Aldose-Ketose-Isomerase, EC 5.3.1.13
   D-Ribulose5-phosphate <=> D-Arabinose5-phosphate  (cytosol)
   Genes: nel:NELON_11395
Subsystem: superpathway of (Kdo)2-lipid A biosynthesis

1. acetyl-CoA:demethylphosphinothricin N-acetyltransferase, EC 2.3.1.-, 2.3.1.183
   Demethylphosphinothricin + Acetyl-CoA <=> N-Adpt + CoA + H+  (cytosol)
   Genes: gho:AL542_16205
Subsystem: Phosphonate and phosphinate metabolism

1. lipoyl-[acp]:protein N6-lipoyltransferase, EC 2.3.1.181
   Lipoyl-ACP + Apoprotein <=> Protein N6-(lipoyl)lysine + H+ + ACP  (cytosol)
   Genes: nel:NELON_06355
2. octanoyl-[acp]:protein N6-octanoyltransferase, EC 2.3.1.181
   Apoprotein + Octanoyl-ACP <=> Protein N6-(octanoyl)lysine + H+ + ACP  (cytosol)
   Genes: nel:NELON_06355
Subsystem: Lipoic acid metabolism

1. Transketolase, Putative, EC 2.2.1.1
   D-fructose-6-phosphate + Glyceraldehyde3-phosphate <=> D-Xylulose5-phosphate + D-Erythrose4-phosphate  (cytosol)
   Genes: nmj:NM96_06550
2. Sedoheptulose 1,7-Bisphosphate D-Glyceraldehyde-3-Phosphate-Lyase, EC 4.1.2.-, 4.1.2.13
   D-Erythrose4-phosphate + Glycerone-phosphate <=> Sedoheptulose 1,7-bisphosphate  (cytosol)
   Genes: nel:NELON_01330
Subsystem: Carbon fixation in photosynthetic organisms

1. (R,R)-Butane-2,3-diol:NAD+ oxidoreductase, EC 1.1.1.4
   BDOH + NAD <=> ACTN + NADH + H+  (cytosol)
   Genes: nel:NELON_08795
2. (R)-Acetoin:NAD+ oxidoreductase, EC 1.1.1.303
   (-)-acetoin + NAD <=> DTYL + NADH + H+  (cytosol)
   Genes: nel:NELON_08795
Subsystem: Butanoate metabolism

1. FMNH2:NAD+ oxidoreductase, EC 1.5.1.-, 1.5.1.29, 1.5.1.39
   NAD + FMNH2 <=> NADH + FMN + H+  (cytosol)
   Genes: nel:NELON_00345 or lje:BUE77_07795
Subsystem: Butirosin and neomycin biosynthesis

1. acetyl-CoA:dTDP-3-amino-3,6-dideoxy-alpha-D-galactopyranose 3-N-acetyltransferase, EC 2.3.1.197
   dTDP-3-amino-3,6-dideoxy-alpha-D-galactopyranose + Acetyl-CoA => dTDP-3-N-acetyl-alpha-D-fucosamine + CoA + H+  (cytosol)
   Genes: ag:AAS55721
Subsystem: dTDP-3-acetamido-alpha-D-fucose biosynthesis

1. 2-Oxoglutarate dehydrogenase complex, EC 1.2.1.M9, 1.2.4.2, 1.8.1.4
   NAD + CoA + 2-Oxoglutarate <=> NADH + CO2 + Succinyl-CoA  (cytosol)
   Genes: nel:NELON_09515 or nel:NELON_06435 or nel:NELON_03260 or nel:NELON_09520 or nmj:NM96_06930
Subsystem: superpathway of cytosolic glycolysis (plants), pyruvate dehydrogenase and TCA cycle

1. O3-Acetyl-L-serine acetate-lyase (adding hydrogen sulfide), EC 2.5.1.47
   O-Acetyl-L-serine + Selenide <=> Selenocysteine + Acetate  (cytosol)
   Genes: nel:NELON_09465 or salo:EF888_15515 or pfla:Pflav_073950
Subsystem: superpathway of seleno-compound metabolism

1. Acetyl-Coa:Phosphate Acetyltransferase, EC 2.3.1.8
   Phosphate + Acetyl-CoA <=> Acetylphosphate + CoA  (cytosol)
   Genes: nel:NELON_07015
2. Acetate Kinase (Ec:2.7.2.1), EC 2.7.2.15
   ATP + Acetate <=> ADP + Acetylphosphate  (cytosol)
   Genes: nel:NELON_02645 or achr:C2U31_11105
Subsystem: Taurine and hypotaurine metabolism

1. GDPmannose:dolichyl-phosphate O-beta-D-mannosyltransferase, EC 2.4.1.83
   Dolichyl phosphate + H+ + GDP-mannose <=> Dolichyl phosphate D-mannose + GDP  (cytosol)
   Genes: orn:DV701_02960 or sala:ESZ53_02335 or asz:ASN_3465
Subsystem: N-Glycan biosynthesis

1. 5-fluoromuconolactone lactonohydrolase, EC 3.1.1.45
   5-Fluoromuconolactone + H2O <=> F- + 2 H+ + Maleylacetate  (cytosol)
   Genes: scn:Solca_0107 or llu:AKJ09_01258
2. 4-fluoromuconolactone lactonohydrolase, EC 3.1.1.45
   4-Fluoromuconolactone + H2O <=> 2 H+ + F- + Maleylacetate  (cytosol)
   Genes: scn:Solca_0107 or llu:AKJ09_01258
Subsystem: Fluorobenzoate degradation

1. epsilon-Caprolactone lactonohydrolase, EC 3.1.1.-, 3.1.1.17
   2-Oxepanone + H2O => 6-Hydroxyhexanoate + H+  (cytosol)
   Genes: kphy:AOZ06_24390 or psl:Psta_4204
2. N-cyclohexylformamide hydro-lyase, EC 4.2.1.103
   N-Cyclohexylformamide + H+ <=> Cyclohexyl isocyanide + H2O  (cytosol)
   Genes: dko:I596_3290
Subsystem: Caprolactam degradation

1. S-Methyl-5'-Thioinosine:Phosphate S-Methyl-5-Thio-Alpha-D-Ribosyl-Transferase, EC 2.4.2.44
   HYXN + methylthioribose-1-phosphate => 5'-Deoxy-5'-methylthioinosine + Phosphate  (cytosol)
   Genes: nel:NELON_07680
Subsystem: S-methyl-5'-thioadenosine degradation III

1. Isochorismate Pyruvate-Lyase (Salicylate-Forming), EC 4.2.99.21
   Isochorismate => SALC + Pyruvate  (cytosol)
   Genes: ecor:SAMEA4412678_0051
Subsystem: Biosynthesis of siderophore group nonribosomal peptides

1. long-chain-primary-alcohol:NADP+ oxidoreductase (CoA-acylating), EC 1.2.1.-
   2 NADPH + 2 H+ + Long-chain acyl-CoA <=> 2 NADP + CoA + 1-Alcohol  (cytosol)
   Genes: fri:FraEuI1c_3659
Subsystem: Cutin, suberine and wax biosynthesis

1. Atech2, EC 4.2.1.119, 4.2.1.17, 4.2.1.55
   3-Hydroxybutanoyl-CoA <=> H2O + Crotonyl-CoA  (cytosol)
   Genes: dex:HWD60_13890
Subsystem: unsaturated, even numbered fatty acid beta-oxidation

1. R09996
   2 NO <=> O2 + N2  (cytosol)
Subsystem: nitrite-dependent anaerobic methane oxidation

1. L-Citrulline N5-carbamoyldihydrolase, EC 3.5.1.20
   H2O + 2 H+ + Citrulline <=> CO2 + NH3 + Ornithine  (cytosol)
Subsystem: L-proline biosynthesis II (from arginine)

1. type III pantothenate kinase, EC 2.7.1.33
   ADP + H+ => ATP + PAN  (cytosol)
Subsystem: superpathway of coenzyme A biosynthesis III (mammals)

1. glycerol-3-phosphate acyltransferase (C18:0)
   Glycerol-3-phosphate + Stearoyl-[acyl-carrier protein] <=> ACP + 1-octadecanoyl-sn-glycerol 3-phosphate  (cytosol)
Subsystem: oleate biosynthesis III (cyanobacteria)

1. Acyl-Coa:Malonyl-Coa C-Acyltransferase (Decarboxylating, Oxoacyl- And Enoyl-Reducing, Thioester-Hydrolysing), EC 2.3.1.161
   11 NADPH + S-Adenosyl-L-methionine + Acetyl-CoA + 18 H+ + 8 Malonyl-CoA => 6 H2O + 11 NADP + 9 CoA + 8 CO2 + S-Adenosyl-homocysteine + Dihydromonacolin L  (cytosol)
Subsystem: lovastatin biosynthesis

1. rxn45744_c
   16 Oxidized-ferredoxins + (2S)-2,3-bis{[(3R,7R,11R)-3,7,11,15-tetramethylhexadecyl]oxy}propyl phosphate <=> 16 H+ + 2,3-Bis-O-(geranylgeranyl)glycerol 1-phosphate + 16 Reduced-ferredoxins  (cytosol)
Subsystem: archaetidylserine and archaetidylethanolamine biosynthesis